One subsystem of AGORA2 Cutibacterium acnes HL045PA1, a genome-scale metabolic model of Cutibacterium acnes HL045PA1, version 2.01: 17 reactions and 24 genes.

- ATP + NAD+ => ADP + H+ + NADP+ in the cytosol. NAD Kinase (EC 2.7.1.23), encoded by WP_002519392.1 or HMPREF9566_RS01050. Rhea 18632; KEGG R00104; MetaNetX MNXR101882.
- dTTP + NAD+ => dTDP + H+ + NADP+ in the cytosol. NAD kinase (dTTP) (EC 2.7.1.23), encoded by HMPREF9566_RS01050 or WP_002519392.1. MetaNetX MNXR94325.
- H2O + NADP+ => NAD+ + phosphate in the cytosol. NADP phosphatase (EC 3.1.3.-, 3.1.3.1, 3.1.3.2), encoded by WP_032496928.1.
- ATP + H+ + NMN => NAD+ + Diphosphate in the cytosol. nicotinamide-nucleotide adenylyltransferase (EC 2.7.7.1, 2.7.7.18), encoded by (HMPREF9566_RS00150 or WP_002516532.1) or HMPREF9566_RS03590. Rhea 21363; KEGG R00137; MetaNetX MNXR95841.
- ADP + H+ + NMN => ATP + N-Ribosylnicotinamide in the cytosol. NMN phosphatase (EC 3.1.3.2), encoded by HMPREF9566_RS05665. MetaNetX MNXR4644.
- phosphate + N-Ribosylnicotinamide <=> H+ + Nicotinamide + alpha-D-Ribose 1-phosphate in the cytosol. Purine-Nucleoside Phosphorylase (EC 2.4.2.-, 2.4.2.1), encoded by HMPREF9566_RS00265 or WP_002519602.1. KEGG R02294; MetaNetX MNXR103048.
- H2O + Nicotinamide => Nicotinate + Ammonium in the cytosol. nicotinamidase (EC 3.5.1.19), encoded by WP_002515543.1 or HMPREF9566_RS02895. MetaNetX MNXR83458.
- H+ + Nicotinate + 5-Phospho-alpha-D-ribose 1-diphosphate => Nicotinate D-ribonucleotide + Diphosphate in the cytosol. NAPRTase (EC 2.4.2.11), encoded by HMPREF9566_RS00080 or WP_002516151.1. MetaNetX MNXR101910.
- ATP + H+ + Nicotinate D-ribonucleotide => Deamino-NAD+ + Diphosphate in the cytosol. Nicotinate-Nucleotide Adenylyltransferase (EC 2.7.7.1, 2.7.7.18), encoded by 765068.3.1700_4.peg. Rhea 22863; KEGG R03005; MetaNetX MNXR101978.
- ATP + Deamino-NAD+ + Ammonium => AMP + H+ + NAD+ + Diphosphate in the cytosol. NAD synthase (nh3) (EC 6.3.1.5, 6.3.5.1), encoded by 765068.3.327.peg. Rhea 21191; KEGG R00189; MetaNetX MNXR101897.
- ATP + Deamino-NAD+ + L-glutamine + H2O => AMP + L-glutamate + H+ + NAD+ + Diphosphate in the cytosol. NAD Synthase (Glutamine-Hydrolysing) (EC 6.3.5.1), encoded by HMPREF9566_RS09960. Rhea 24387; KEGG R00257; MetaNetX MNXR97678.
- 5,6-Dimethylbenzimidazole + Nicotinate D-ribonucleotide => N1-(5-Phospho-alpha-D-ribosyl)-5,6-dimethylbenzimidazole + H+ + Nicotinate in the cytosol. Nicotinate-nucleotide dimethylbenzimidazole phosphoribosyltransferase (EC 2.4.2.21), encoded by HMPREF9566_RS07375 or WP_002518760.1 or HMPREF9566_RS03095. MetaNetX MNXR3837.
- H+ + Nicotinate + alpha-D-Ribose 1-phosphate <=> Nicotinate D-ribonucleoside + phosphate in the cytosol. nucleotide phosphatase (EC 2.4.2.1), encoded by HMPREF9566_RS00265 or WP_002519602.1. MetaNetX MNXR3856.
- H2O + Nicotinate D-ribonucleotide => Nicotinate D-ribonucleoside + phosphate in the cytosol. Nicotinate D-Ribonucleotide Phosphohydrolase (EC 3.1.3.-, 3.1.3.5), encoded by HMPREF9566_RS10870 or HMPREF9566_RS10875 or HMPREF9566_RS10880. Rhea 30938; KEGG R03346; MetaNetX MNXR102027.
- H2O + NMN <=> Ammonium + Nicotinate D-ribonucleotide in the cytosol. Nicotinamide-D-Ribonucleotide Amidohydrolase (EC 3.5.1.42), encoded by WP_002517003.1. MetaNetX MNXR83456.
- NAD+ + NADPH <=> NADH + NADP+ in the cytosol. NAD(P) transhydrogenase (B-specific) (EC 1.6.1.1), encoded by HMPREF9566_RS04595. MetaNetX MNXR3771.
- 2 H+ [extracellular space] + NADH [cytosol] + NADP+ [cytosol] => 2 H+ [cytosol] + NAD+ [cytosol] + NADPH [cytosol]. NAD(P) transhydrogenase (EC 1.6.1.1), encoded by unknown gene and HMPREF9566_RS04595. MetaNetX MNXR5035.

Subsystem: NAD metabolism